Aminobenzoate degradation - Pantoea vagans FDAARGOS_160
KEGG pathway pagg00627
Organism: Pantoea vagans FDAARGOS_160 (Prokaryotes > Bacteria > Enterobacteria > Pantoea)
Projected from a reference pathway through KEGG orthologs, so not all of it need apply to this organism.
Class: Metabolism > Xenobiotics biodegradation and metabolism

[Reactions]
  Benzoyl phosphate => Benzoate. Benzoyl phosphate + H2O <=> Benzoate + Orthophosphate (R01421, EC 3.6.1.7). Catalysed by acylphosphatase: AL522_11225.
  Phenol => 4-Hydroxybenzoate. 4-Hydroxybenzoate <=> Phenol + CO2 (R01238, EC 4.1.1.61). Catalysed by flavin prenyltransferase: AL522_17640, AL522_22420.
  Gallate => 1,2,3-Trihydroxybenzene. Gallate <=> 1,2,3-Trihydroxybenzene + CO2 (R03247, EC 4.1.1.59). Catalysed by gallate decarboxylase subunit C: AL522_22415.
